One subsystem of AGORA2 Streptococcus mutans 11SSST2, a genome-scale metabolic model of Streptococcus mutans 11SSST2, version 2.01: 11 reactions and 15 genes.

1. D-Arabinonate hydro-lyase
   D-Arabinonate ⇌ 2-Dehydro-3-deoxy-D-xylonate + H2O  (cytosol)
   Genes: WP_002262804.1 or WP_002274971.1

2. L-arabinitol:NADP oxidoreductase, EC 1.1.1.21
   L-arabinitol + NADP+ ⇌ L-arabinose + H+ + NADPH  (cytosol)
   Genes: SMU33_RS02220

3. L-arabinose isomerase, EC 5.3.1.4
   L-arabinose ⇌ L-Ribulose  (cytosol)
   Genes: SMU33_RS02145 or WP_002271775.1

4. D ribose aldose ketose isomerase
   D-ribose ⇌ D-ribulose  (cytosol)
   Genes: SMU33_RS05690

5. D-Galactono-1,4-lactone hydroxyacylhydrolase
   gamma-D-Galactonolactone + H2O ⇌ D-Galactonate + H+  (cytosol)
   Genes: WP_002267295.1

6. ATP:D-galacturonate 1-phosphotransferase
   ATP + D-Galacturonate ⇌ ADP + D-Galacturonate 1-phosphate  (cytosol)
   Genes: WP_002262709.1

7. glucuronate isomerase (D-glucuronate), EC 5.3.1.12
   D-glucuronate ⇌ D-Fructuronate  (cytosol)
   Genes: WP_002274826.1

8. glucuronate isomerase (D-galacturonate), EC 5.3.1.12
   D-Galacturonate ⇌ D-Tagaturonate  (cytosol)
   Genes: WP_002274826.1

9. L-ribulose-5-phosphate 3-epimerase, EC 5.1.3.22, 5.-.-.-
   L-Ribulose 5-phosphate ⇌ L-Xylulose 5-phosphate  (cytosol)
   Genes: WP_002274127.1 or SMU33_RS06410

10. L-ribulose-phosphate 4-epimerase, EC 5.1.3.4
   L-Ribulose 5-phosphate ⇌ D-xylulose 5-phosphate(2-)  (cytosol)
   Genes: SMU33_RS00480 or WP_002275456.1

11. xylose isomerase, EC 5.3.1.5
   aldehydo-D-xylose ⇌ D-xylulose  (cytosol)
   Genes: WP_002275462.1 or SMU33_RS00400

Subsystem: Pentose and glucuronate interconversions